Generic genome-scale metabolic model of Homo sapiens (saracardoso/Metabolic_Models): Terpenoid backbone biosynthesis
Organism: Homo sapiens
10 reactions and 8 genes.

1. HMR_1573, EC 2.3.3.10
   acetoacetyl-CoA + acetyl-CoA + H2O → CoA + H+ + HMG-CoA  (mitochondria)
   Genes: HMGCS2
   Evidence: PMID 11479731, 11087424, 11108725, 1358203, 7893153

2. HMR_6901, EC 2.5.1.91
   farnesyl-PP + 7 isopentenyl-pPP → all-trans-decaprenyl-diphosphate + 7 PPi  (cytosol)
   Genes: PDSS1 or PDSS2

3. HMR_6903, EC 2.5.1.39
   4-hydroxybenzoate + all-trans-decaprenyl-diphosphate → 3-decaprenyl-4-hydroxybenzoate + PPi  (mitochondria)
   Genes: COQ2

4. HMR_6904, EC 1.14.13.-
   3-decaprenyl-4-hydroxybenzoate + H+ + NADPH + O2 → 3,4-dihydroxy-5-all-trans-decaprenylbenzoate + H2O + NADP+  (mitochondria)
   Genes: COQ6

5. HMR_6905, EC 2.1.1.114
   3,4-dihydroxy-5-all-trans-decaprenylbenzoate + SAM → 3-methoxy-4-hydroxy-5-all-trans-decaprenylbenzoate + H+ + SAH  (mitochondria)
   Genes: COQ3

6. HMR_6906, EC 4.1.1.-
   3-methoxy-4-hydroxy-5-all-trans-decaprenylbenzoate + H+ → 2-methoxy-6-(all-trans-decaprenyl)phenol + CO2  (mitochondria)

7. HMR 6907, EC 1.14.13.-
   2-methoxy-6-(all-trans-decaprenyl)phenol + H+ + NADPH + O2 → 2-methoxy-6-all trans-decaprenyl-2-methoxy-1,4-benzoquinol + H2O + NADP+  (mitochondria)
   Genes: COQ6

8. 2-Methoxy-6-Polyprenyl-1, 4-Benzoquinol Methylase, EC 2.1.1.201
   2-methoxy-6-all trans-decaprenyl-2-methoxy-1,4-benzoquinol + SAM → 6-methoxy-3-methyl-2-all-trans-decaprenyl-1,4-benzoquinol + H+ + SAH  (mitochondria)
   Genes: COQ5

9. HMR 6909, EC 1.14.-.-
   6-methoxy-3-methyl-2-all-trans-decaprenyl-1,4-benzoquinol + H+ + NADPH + O2 → 3-demethylubiquinol-10 + H2O + NADP+  (mitochondria)
   Genes: COQ7

10. 3-Demethylubiquinol 3-O-Methyltransferase, EC 2.1.1.64
   3-demethylubiquinol-10 + SAM → H+ + SAH + ubiquinol  (mitochondria)
   Genes: COQ3

Genes: HMGCS2, PDSS1, PDSS2, COQ2, COQ6, COQ3, COQ5, COQ7